A KEGG organism pathway
Organism: Olivibacter sp. LS-1 (Prokaryotes > Bacteria > Bacteroidota > Olivibacter)
Projected from a reference pathway through KEGG orthologs, so not all of it need apply to this organism.

[Reaction sequence 1]
1. Acetyl-[acyl-carrier protein] + Malonyl-[acyl-carrier protein] => Acetoacetyl-[acp]. Acetyl-[acyl-carrier protein] + Malonyl-[acyl-carrier protein] <=> Acetoacetyl-[acp] + CO2 + Acyl-carrier protein (R04355, EC 2.3.1.179). Catalysed by 3-oxoacyl-[acyl-carrier-protein] synthase II: fabF (FKG96_03730), fabF (FKG96_17510).
2. Acetoacetyl-[acp] => (3R)-3-Hydroxybutanoyl-[acyl-carrier protein]. (3R)-3-Hydroxybutanoyl-[acyl-carrier protein] + NADP+ <=> Acetoacetyl-[acp] + NADPH + H+ (R04533, EC 1.1.1.100). Catalysed by 3-oxoacyl-[acyl-carrier protein] reductase: FKG96_00875, FKG96_00880, FKG96_08835, FKG96_10905, FKG96_18455, FKG96_19290, fabG (FKG96_25260).
3. (3R)-3-Hydroxybutanoyl-[acyl-carrier protein] => But-2-enoyl-[acyl-carrier protein]. (3R)-3-Hydroxybutanoyl-[acyl-carrier protein] <=> But-2-enoyl-[acyl-carrier protein] + H2O (R04428, EC 4.2.1.59). Catalysed by UDP-3-O-[3-hydroxymyristoyl] N-acetylglucosamine deacetylase / 3-hydroxyacyl-[acyl-carrier-protein] dehydratase: FKG96_04650.
4. But-2-enoyl-[acyl-carrier protein] => Butyryl-[acp]. Butyryl-[acp] + NAD+ <=> But-2-enoyl-[acyl-carrier protein] + NADH + H+ (R04429, EC 1.3.1.9). Catalysed by enoyl-[acyl-carrier protein] reductase I: FKG96_25570. Alternatively: Butyryl-[acp] + NADP+ <=> But-2-enoyl-[acyl-carrier protein] + NADPH + H+ (R04430, EC 1.3.1.10). Catalysed by enoyl-[acyl-carrier protein] reductase I: FKG96_25570.
5. Butyryl-[acp] + Malonyl-[acyl-carrier protein] => 3-Oxohexanoyl-[acp]. Butyryl-[acp] + Malonyl-[acyl-carrier protein] <=> 3-Oxohexanoyl-[acp] + CO2 + Acyl-carrier protein (R04952, EC 2.3.1.179). Catalysed by 3-oxoacyl-[acyl-carrier-protein] synthase II: fabF.
6. 3-Oxohexanoyl-[acp] => (3R)-3-Hydroxyhexanoyl-[acyl-carrier protein]. (3R)-3-Hydroxyhexanoyl-[acyl-carrier protein] + NADP+ <=> 3-Oxohexanoyl-[acp] + NADPH + H+ (R04953, EC 1.1.1.100). Catalysed by 3-oxoacyl-[acyl-carrier protein] reductase: FKG96_00875, FKG96_00880, FKG96_08835, FKG96_10905, FKG96_18455, FKG96_19290, fabG.
7. (3R)-3-Hydroxyhexanoyl-[acyl-carrier protein] => trans-Hex-2-enoyl-[acp]. (3R)-3-Hydroxyhexanoyl-[acyl-carrier protein] <=> trans-Hex-2-enoyl-[acp] + H2O (R04954, EC 4.2.1.59). Catalysed by UDP-3-O-[3-hydroxymyristoyl] N-acetylglucosamine deacetylase / 3-hydroxyacyl-[acyl-carrier-protein] dehydratase: FKG96_04650.
8. trans-Hex-2-enoyl-[acp] => Hexanoyl-[acp]. Hexanoyl-[acp] + NAD+ <=> trans-Hex-2-enoyl-[acp] + NADH + H+ (R04955, EC 1.3.1.9). Catalysed by enoyl-[acyl-carrier protein] reductase I: FKG96_25570. Alternatively: Hexanoyl-[acp] + NADP+ <=> trans-Hex-2-enoyl-[acp] + NADPH + H+ (R04956, EC 1.3.1.10). Catalysed by enoyl-[acyl-carrier protein] reductase I: FKG96_25570.
9. Hexanoyl-[acp] + Malonyl-[acyl-carrier protein] => 3-Oxooctanoyl-[acp]. Hexanoyl-[acp] + Malonyl-[acyl-carrier protein] <=> 3-Oxooctanoyl-[acp] + CO2 + Acyl-carrier protein (R04957, EC 2.3.1.179). Catalysed by 3-oxoacyl-[acyl-carrier-protein] synthase II: fabF.
10. 3-Oxooctanoyl-[acp] => (3R)-3-Hydroxyoctanoyl-[acyl-carrier protein]. (3R)-3-Hydroxyoctanoyl-[acyl-carrier protein] + NADP+ <=> 3-Oxooctanoyl-[acp] + NADPH + H+ (R04536, EC 1.1.1.100). Catalysed by 3-oxoacyl-[acyl-carrier protein] reductase: FKG96_00875, FKG96_00880, FKG96_08835, FKG96_10905, FKG96_18455, FKG96_19290, fabG.
11. (3R)-3-Hydroxyoctanoyl-[acyl-carrier protein] => trans-Oct-2-enoyl-[acp]. (3R)-3-Hydroxyoctanoyl-[acyl-carrier protein] <=> trans-Oct-2-enoyl-[acp] + H2O (R04537, EC 4.2.1.59). Catalysed by UDP-3-O-[3-hydroxymyristoyl] N-acetylglucosamine deacetylase / 3-hydroxyacyl-[acyl-carrier-protein] dehydratase: FKG96_04650.
12. trans-Oct-2-enoyl-[acp] => Octanoyl-[acp]. Octanoyl-[acp] + NAD+ <=> trans-Oct-2-enoyl-[acp] + NADH + H+ (R04958, EC 1.3.1.9). Catalysed by enoyl-[acyl-carrier protein] reductase I: FKG96_25570. Alternatively: Octanoyl-[acp] + NADP+ <=> trans-Oct-2-enoyl-[acp] + NADPH + H+ (R04959, EC 1.3.1.10). Catalysed by enoyl-[acyl-carrier protein] reductase I: FKG96_25570.
13. Octanoyl-[acp] + Malonyl-[acyl-carrier protein] => 3-Oxodecanoyl-[acp]. Octanoyl-[acp] + Malonyl-[acyl-carrier protein] <=> 3-Oxodecanoyl-[acp] + CO2 + Acyl-carrier protein (R04960, EC 2.3.1.179). Catalysed by 3-oxoacyl-[acyl-carrier-protein] synthase II: fabF.
14. 3-Oxodecanoyl-[acp] => (3R)-3-Hydroxydecanoyl-[acyl-carrier protein]. (3R)-3-Hydroxydecanoyl-[acyl-carrier protein] + NADP+ <=> 3-Oxodecanoyl-[acp] + NADPH (R04534, EC 1.1.1.100). Catalysed by 3-oxoacyl-[acyl-carrier protein] reductase: FKG96_00875, FKG96_00880, FKG96_08835, FKG96_10905, FKG96_18455, FKG96_19290, fabG.
15. (3R)-3-Hydroxydecanoyl-[acyl-carrier protein] => trans-Dec-2-enoyl-[acp]. (3R)-3-Hydroxydecanoyl-[acyl-carrier protein] <=> trans-Dec-2-enoyl-[acp] + H2O (R04535, EC 4.2.1.59). Catalysed by UDP-3-O-[3-hydroxymyristoyl] N-acetylglucosamine deacetylase / 3-hydroxyacyl-[acyl-carrier-protein] dehydratase: FKG96_04650.
16. trans-Dec-2-enoyl-[acp] => Decanoyl-[acp]. Decanoyl-[acp] + NAD+ <=> trans-Dec-2-enoyl-[acp] + NADH + H+ (R04961, EC 1.3.1.9). Catalysed by enoyl-[acyl-carrier protein] reductase I: FKG96_25570. Alternatively: Decanoyl-[acp] + NADP+ <=> trans-Dec-2-enoyl-[acp] + NADPH + H+ (R04962, EC 1.3.1.10). Catalysed by enoyl-[acyl-carrier protein] reductase I: FKG96_25570.
17. Decanoyl-[acp] + Malonyl-[acyl-carrier protein] => 3-Oxododecanoyl-[acp]. Decanoyl-[acp] + Malonyl-[acyl-carrier protein] <=> 3-Oxododecanoyl-[acp] + CO2 + Acyl-carrier protein (R04963, EC 2.3.1.179). Catalysed by 3-oxoacyl-[acyl-carrier-protein] synthase II: fabF.
18. 3-Oxododecanoyl-[acp] => (3R)-3-Hydroxydodecanoyl-[acyl-carrier protein]. (3R)-3-Hydroxydodecanoyl-[acyl-carrier protein] + NADP+ <=> 3-Oxododecanoyl-[acp] + NADPH + H+ (R04964, EC 1.1.1.100). Catalysed by 3-oxoacyl-[acyl-carrier protein] reductase: FKG96_00875, FKG96_00880, FKG96_08835, FKG96_10905, FKG96_18455, FKG96_19290, fabG.
19. (3R)-3-Hydroxydodecanoyl-[acyl-carrier protein] => trans-Dodec-2-enoyl-[acp]. (3R)-3-Hydroxydodecanoyl-[acyl-carrier protein] <=> trans-Dodec-2-enoyl-[acp] + H2O (R04965, EC 4.2.1.59). Catalysed by UDP-3-O-[3-hydroxymyristoyl] N-acetylglucosamine deacetylase / 3-hydroxyacyl-[acyl-carrier-protein] dehydratase: FKG96_04650.
20. trans-Dodec-2-enoyl-[acp] => Dodecanoyl-[acyl-carrier protein]. Dodecanoyl-[acyl-carrier protein] + NAD+ <=> trans-Dodec-2-enoyl-[acp] + NADH + H+ (R04724, EC 1.3.1.9). Catalysed by enoyl-[acyl-carrier protein] reductase I: FKG96_25570. Alternatively: Dodecanoyl-[acyl-carrier protein] + NADP+ <=> trans-Dodec-2-enoyl-[acp] + NADPH + H+ (R04725, EC 1.3.1.10). Catalysed by enoyl-[acyl-carrier protein] reductase I: FKG96_25570.
21. Dodecanoyl-[acyl-carrier protein] + Malonyl-[acyl-carrier protein] => 3-Oxotetradecanoyl-[acp]. Dodecanoyl-[acyl-carrier protein] + Malonyl-[acyl-carrier protein] <=> 3-Oxotetradecanoyl-[acp] + CO2 + Acyl-carrier protein (R04726, EC 2.3.1.179). Catalysed by 3-oxoacyl-[acyl-carrier-protein] synthase II: fabF.
22. 3-Oxotetradecanoyl-[acp] => (3R)-3-Hydroxytetradecanoyl-[acyl-carrier protein]. (3R)-3-Hydroxytetradecanoyl-[acyl-carrier protein] + NADP+ <=> 3-Oxotetradecanoyl-[acp] + NADPH + H+ (R04566, EC 1.1.1.100). Catalysed by 3-oxoacyl-[acyl-carrier protein] reductase: FKG96_00875, FKG96_00880, FKG96_08835, FKG96_10905, FKG96_18455, FKG96_19290, fabG.
23. (3R)-3-Hydroxytetradecanoyl-[acyl-carrier protein] => trans-Tetradec-2-enoyl-[acp]. (3R)-3-Hydroxytetradecanoyl-[acyl-carrier protein] <=> trans-Tetradec-2-enoyl-[acp] + H2O (R04568, EC 4.2.1.59). Catalysed by UDP-3-O-[3-hydroxymyristoyl] N-acetylglucosamine deacetylase / 3-hydroxyacyl-[acyl-carrier-protein] dehydratase: FKG96_04650.
24. trans-Tetradec-2-enoyl-[acp] => Tetradecanoyl-[acp]. Tetradecanoyl-[acp] + NAD+ <=> trans-Tetradec-2-enoyl-[acp] + NADH + H+ (R04966, EC 1.3.1.9). Catalysed by enoyl-[acyl-carrier protein] reductase I: FKG96_25570. Alternatively: Tetradecanoyl-[acp] + NADP+ <=> trans-Tetradec-2-enoyl-[acp] + NADPH + H+ (R04967, EC 1.3.1.10). Catalysed by enoyl-[acyl-carrier protein] reductase I: FKG96_25570.
25. Tetradecanoyl-[acp] + Malonyl-[acyl-carrier protein] => 3-Oxohexadecanoyl-[acp]. Tetradecanoyl-[acp] + Malonyl-[acyl-carrier protein] <=> 3-Oxohexadecanoyl-[acp] + CO2 + Acyl-carrier protein (R04968, EC 2.3.1.179). Catalysed by 3-oxoacyl-[acyl-carrier-protein] synthase II: fabF.
26. 3-Oxohexadecanoyl-[acp] => (3R)-3-Hydroxypalmitoyl-[acyl-carrier protein]. (3R)-3-Hydroxypalmitoyl-[acyl-carrier protein] + NADP+ <=> 3-Oxohexadecanoyl-[acp] + NADPH + H+ (R04543, EC 1.1.1.100). Catalysed by 3-oxoacyl-[acyl-carrier protein] reductase: FKG96_00875, FKG96_00880, FKG96_08835, FKG96_10905, FKG96_18455, FKG96_19290, fabG.
27. (3R)-3-Hydroxypalmitoyl-[acyl-carrier protein] => trans-Hexadec-2-enoyl-[acp]. (3R)-3-Hydroxypalmitoyl-[acyl-carrier protein] <=> trans-Hexadec-2-enoyl-[acp] + H2O (R04544, EC 4.2.1.59). Catalysed by UDP-3-O-[3-hydroxymyristoyl] N-acetylglucosamine deacetylase / 3-hydroxyacyl-[acyl-carrier-protein] dehydratase: FKG96_04650.
28. trans-Hexadec-2-enoyl-[acp] => Hexadecanoyl-[acp]. Hexadecanoyl-[acp] + NAD+ <=> trans-Hexadec-2-enoyl-[acp] + NADH + H+ (R04969, EC 1.3.1.9). Catalysed by enoyl-[acyl-carrier protein] reductase I: FKG96_25570. Alternatively: Hexadecanoyl-[acp] + NADP+ <=> trans-Hexadec-2-enoyl-[acp] + NADPH + H+ (R04970, EC 1.3.1.10). Catalysed by enoyl-[acyl-carrier protein] reductase I: FKG96_25570.

[Reaction sequence 2 (genes listed for only part of it)]
1. Acetyl-CoA => Malonyl-CoA. ATP + Acetyl-CoA + HCO3- <=> ADP + Orthophosphate + Malonyl-CoA (R00742, EC 6.4.1.2). Catalysed by acetyl-CoA carboxylase, biotin carboxylase subunit: accC (FKG96_24015); acetyl-CoA carboxylase carboxyl transferase subunit alpha: FKG96_08220; acetyl-CoA carboxylase carboxyl transferase subunit beta: FKG96_17120; acetyl-CoA carboxylase biotin carboxyl carrier protein: accB (FKG96_24010).
2. Malonyl-CoA => Malonyl-[acyl-carrier protein]. Malonyl-CoA + Acyl-carrier protein <=> CoA + Malonyl-[acyl-carrier protein] (R01626, EC 2.3.1.39). Catalysed by [acyl-carrier-protein] S-malonyltransferase: fabD (FKG96_03535).
3. From the substrate of step 1: Acetyl-CoA => Acetyl-[acyl-carrier protein]. Reaction R01624. No gene is listed for this step.
4. Acetyl-[acyl-carrier protein] + Malonyl-[acyl-carrier protein] => Acetoacetyl-[acp]. Reaction R04355 (fabF), as in step 1 of reaction sequence 1.
* Alternative to steps 3-4: Acetyl-CoA + Malonyl-[acyl-carrier protein] => Acetoacetyl-[acp]. Acetyl-CoA + Malonyl-[acyl-carrier protein] <=> Acetoacetyl-[acp] + CoA + CO2 (R10707, EC 2.3.1.180). Catalysed by 3-oxoacyl-[acyl-carrier-protein] synthase III: FKG96_07250, FKG96_24005.

[Further reactions]
* (S)-3-Hydroxyhexadecanoyl-CoA <=> 3-Oxopalmitoyl-CoA. (S)-3-Hydroxyhexadecanoyl-CoA + NAD+ <=> 3-Oxopalmitoyl-CoA + NADH + H+ (R04737, EC 1.1.1.35). Catalysed by 3-hydroxyacyl-CoA dehydrogenase: FKG96_24060.
* 3-Oxopalmitoyl-CoA <=> Tetradecanoyl-CoA + Acetyl-CoA. Tetradecanoyl-CoA + Acetyl-CoA <=> CoA + 3-Oxopalmitoyl-CoA (R03991, EC 2.3.1.16). Catalysed by acetyl-CoA acyltransferase: FKG96_24055.
* (S)-3-Hydroxytetradecanoyl-CoA <=> 3-Oxotetradecanoyl-CoA. (S)-3-Hydroxytetradecanoyl-CoA + NAD+ <=> 3-Oxotetradecanoyl-CoA + NADH (R04739, EC 1.1.1.35). Catalysed by 3-hydroxyacyl-CoA dehydrogenase: FKG96_24060.
* 3-Oxotetradecanoyl-CoA <=> Lauroyl-CoA + Acetyl-CoA. Lauroyl-CoA + Acetyl-CoA <=> CoA + 3-Oxotetradecanoyl-CoA (R03858, EC 2.3.1.16). Catalysed by acetyl-CoA acyltransferase: FKG96_24055.
* (S)-3-Hydroxydodecanoyl-CoA <=> 3-Oxododecanoyl-CoA. (S)-3-Hydroxydodecanoyl-CoA + NAD+ <=> 3-Oxododecanoyl-CoA + NADH + H+ (R04741, EC 1.1.1.35). Catalysed by 3-hydroxyacyl-CoA dehydrogenase: FKG96_24060.
* 3-Oxododecanoyl-CoA <=> Decanoyl-CoA + Acetyl-CoA. Decanoyl-CoA + Acetyl-CoA <=> CoA + 3-Oxododecanoyl-CoA (R04742, EC 2.3.1.16). Catalysed by acetyl-CoA acyltransferase: FKG96_24055.
* (S)-Hydroxydecanoyl-CoA <=> 3-Oxodecanoyl-CoA. (S)-Hydroxydecanoyl-CoA + NAD+ <=> 3-Oxodecanoyl-CoA + NADH + H+ (R04743, EC 1.1.1.35). Catalysed by 3-hydroxyacyl-CoA dehydrogenase: FKG96_24060.
* 3-Oxodecanoyl-CoA <=> Octanoyl-CoA + Acetyl-CoA. Octanoyl-CoA + Acetyl-CoA <=> CoA + 3-Oxodecanoyl-CoA (R03778, EC 2.3.1.16). Catalysed by acetyl-CoA acyltransferase: FKG96_24055.
* (S)-3-Hydroxyoctanoyl-CoA <=> 3-Oxooctanoyl-CoA. (S)-3-Hydroxyoctanoyl-CoA + NAD+ <=> 3-Oxooctanoyl-CoA + NADH + H+ (R04745, EC 1.1.1.35). Catalysed by 3-hydroxyacyl-CoA dehydrogenase: FKG96_24060.
* 3-Oxooctanoyl-CoA <=> Hexanoyl-CoA + Acetyl-CoA. Hexanoyl-CoA + Acetyl-CoA <=> CoA + 3-Oxooctanoyl-CoA (R04747, EC 2.3.1.16). Catalysed by acetyl-CoA acyltransferase: FKG96_24055.
* (S)-Hydroxyhexanoyl-CoA <=> 3-Oxohexanoyl-CoA. (S)-Hydroxyhexanoyl-CoA + NAD+ <=> 3-Oxohexanoyl-CoA + NADH + H+ (R04748, EC 1.1.1.35). Catalysed by 3-hydroxyacyl-CoA dehydrogenase: FKG96_24060.
* 3-Oxohexanoyl-CoA <=> Butanoyl-CoA + Acetyl-CoA. Acetyl-CoA + Butanoyl-CoA <=> CoA + 3-Oxohexanoyl-CoA (R01177, EC 2.3.1.16, 2.3.1.9). Catalysed by acetyl-CoA C-acetyltransferase: FKG96_09410; acetyl-CoA acyltransferase: FKG96_24055.
* (S)-3-Hydroxybutanoyl-CoA <=> Acetoacetyl-CoA. (S)-3-Hydroxybutanoyl-CoA + NAD+ <=> Acetoacetyl-CoA + NADH + H+ (R01975, EC 1.1.1.35). Catalysed by 3-hydroxyacyl-CoA dehydrogenase: FKG96_24060.
* Acetoacetyl-CoA <=> Acetyl-CoA. 2 Acetyl-CoA <=> CoA + Acetoacetyl-CoA (R00238, EC 2.3.1.16, 2.3.1.9). Catalysed by acetyl-CoA C-acetyltransferase: FKG96_09410; acetyl-CoA acyltransferase: FKG96_24055.
* Hexadecanoic acid => Palmitoyl-CoA. ATP + Hexadecanoic acid + CoA <=> AMP + Palmitoyl-CoA + Diphosphate (R01280, EC 6.2.1.3). Catalysed by long-chain-fatty-acid---CoA ligase: FKG96_14335, FKG96_24075.
* Hexadecanoyl-[acp] => 3-Oxostearoyl-[acp]. Hexadecanoyl-[acp] + Malonyl-[acyl-carrier protein] <=> 3-Oxostearoyl-[acp] + Acyl-carrier protein + CO2 (R07762, EC 2.3.1.179). Catalysed by 3-oxoacyl-[acyl-carrier-protein] synthase II: fabF.
* 3-Oxostearoyl-[acp] => (3R)-3-Hydroxyoctadecanoyl-[acyl-carrier protein]. 3-Oxostearoyl-[acp] + NADPH + H+ <=> (3R)-3-Hydroxyoctadecanoyl-[acyl-carrier protein] + NADP+ (R07763, EC 1.1.1.100). Catalysed by 3-oxoacyl-[acyl-carrier protein] reductase: FKG96_00875, FKG96_00880, FKG96_08835, FKG96_10905, FKG96_18455, FKG96_19290, fabG.
* (2E)-Octadecenoyl-[acp] => Octadecanoyl-[acyl-carrier protein]. (2E)-Octadecenoyl-[acp] + NADH + H+ <=> Octadecanoyl-[acyl-carrier protein] + NAD+ (R07765, EC 1.3.1.9). Catalysed by enoyl-[acyl-carrier protein] reductase I: FKG96_25570.
* Links Octadecanoyl-[acyl-carrier protein] and Oleoyl-[acyl-carrier protein]. Octadecanoyl-[acyl-carrier protein] + 2 Reduced ferredoxin + Oxygen + 2 H+ <=> Oleoyl-[acyl-carrier protein] + 2 Oxidized ferredoxin + 2 H2O (R03370, EC 1.14.19.2). Catalysed by acyl-[acyl-carrier protein] desaturase: FKG96_17680.
* Links Stearoyl-CoA and Oleoyl-CoA. Stearoyl-CoA + 2 Ferrocytochrome b5 + Oxygen + 2 H+ <=> Oleoyl-CoA + 2 Ferricytochrome b5 + 2 H2O (R02222, EC 1.14.19.1). Catalysed by stearoyl-CoA desaturase (Delta-9 desaturase): FKG96_20350.

This pathway is Fatty acid metabolism - Olivibacter sp. LS-1.
KEGG pathway oli01212
Class: Pathway map

[Modules complete in this genome]
* beta-Oxidation, acyl-CoA synthesis (M00086)
* Fatty acid biosynthesis, initiation (M00082)
* Fatty acid biosynthesis, elongation (M00083)
